Fatty acid activation in an organism or community that the file does not name
Subsystem of lane122s000541_shovill (franciscozorrilla/soil_auxo), a genome-scale metabolic model of an organism or community that the file does not name. It holds 3 reactions and 4 genes.
The model file names no subsystems; reactions are grouped by the subsystem or pathway that their identifiers have in BiGG, VMH, KEGG or MetaCyc, so a group may be only a fragment of its pathway.

- ATP + CoA + Hexadecanoate (n-C16:0) -> AMP + Palmitoyl-CoA (n-C16:0CoA) + Diphosphate in the cytosol. Fatty acid  CoA ligase  hexadecanoate (EC 6.2.1.3), encoded by contig00001_854 or contig00003_670 or contig00005_172 or contig00008_49. Rhea 30751, 30752; KEGG R01280; MetaNetX MNXR99153.
- ATP + CoA + Hexadecenoate (n-C16:1) -> AMP + Hexadecenoyl-CoA (n-C16:1CoA) + Diphosphate in the cytosol. Fatty acid  CoA ligase  hexadecenoate, encoded by contig00001_854 or contig00003_670 or contig00005_172 or contig00008_49. MetaNetX MNXR99156.
- ATP + CoA + Octadecenoate (n-C18:1) -> AMP + Octadecenoyl-CoA (n-C18:1CoA) + Diphosphate in the cytosol. Fatty acid  CoA ligase  octadecenoate, encoded by contig00001_854 or contig00003_670 or contig00005_172 or contig00008_49. MetaNetX MNXR99168.